pyrimidine deoxyribonucleotide phosphorylation in an organism or community that the file does not name
Subsystem of filtered-Reactions.tbl (DriesClose/Validation-PaRMMoSaHN), a genome-scale metabolic model of an organism or community that the file does not name. It holds 3 reactions and 3 genes.

1. ATP:dTMP phosphotransferase (rxn01513_c0), EC 2.7.4.12, 2.7.4.13, 2.7.4.9
   H+ + ATP + dTMP ⇌ ADP + dTDP  (cytosol)
   Genes: MAHDIM_02620 or MAHDIM_11015

2. ATP:dUMP phosphotransferase (rxn01517_c0), EC 2.7.4.12, 2.7.4.13, 2.7.4.9
   H+ + ATP + dUMP ⇌ ADP + dUDP  (cytosol)
   Genes: MAHDIM_02620

3. ATP:deoxynucleoside-phosphate phosphotransferase (rxn06630_c0), EC 2.7.4.25, 2.7.4.14, 2.7.4.13
   ATP + Deoxynucleoside phosphate ⇌ ADP + Deoxynucleoside diphosphate  (cytosol)
   Genes: MAHDIM_09620